Generated by homology with MetaCyc database (JunGeng/Microbiota-D3): CMP-3-deoxy-D-manno-octulosonate biosynthesis
Organism: Bacteroides ovatus
3 reactions and 3 genes.

1. 3-deoxy-D-manno-octulosonate 8-phosphate synthase;3-deoxy-8-phosphooctulonate synthase (KDO-8PSYNTH-RXN), EC 2.5.1.55
   D-arabinofuranose 5-phosphate + phosphoenolpyruvate + H2O → 3-deoxy-D-manno-octulosonate 8-phosphate + phosphate  (system)
   Genes: kdsA

2. 3-deoxy-D-manno-octulosonate 8-phosphate phosphatase (KDO-8PPHOSPHAT-RXN), EC 3.1.3.45
   3-deoxy-D-manno-octulosonate 8-phosphate + H2O → 3-deoxy-alpha-D-manno-2-octulosonate + phosphate  (system)
   Genes: Bovatus_RS08575

3. arabinose-5-phosphate isomerase;D-arabinose 5-phosphate isomerase (DARAB5PISOM-RXN), EC 5.3.1.13
   aldehydo-D-arabinose 5-phosphate ⇌ D-ribulose 5-phosphate  (system)
   Genes: Bovatus_RS16510

Genes: kdsA, Bovatus_RS08575, Bovatus_RS16510